Achromobacter xylosoxidans GCA_001707475.1 (cristalzucsd/Achromobacter_xylosoxidans): Histidine metabolism
Organism: Achromobacter xylosoxidans
14 reactions and 18 genes.
The model file names no subsystems; reactions are grouped by the subsystem or pathway that their identifiers have in BiGG, VMH, KEGG or MetaCyc, so a group may be only a fragment of its pathway.

1. Phosphoribosylpyrophosphate synthetase, EC 2.7.6.1
   Alpha-D-Ribose 5-phosphate + ATP <=> H+ + 5-Phospho-alpha-D-ribose 1-diphosphate + AMP  (cytoplasm)
   Genes: G_OCZ66847__46__1 [OCZ66847.1]

2. ATP phosphoribosyltransferase, EC 2.4.2.17
   ATP + 5-Phospho-alpha-D-ribose 1-diphosphate => 1-(5-Phosphoribosyl)-ATP + Diphosphate  (cytoplasm)
   Genes: G_OCZ73416__46__1 [OCZ73416.1] and G_OCZ91095__46__1 [OCZ91095.1]

3. Phosphoribosyl-ATP pyrophosphatase, EC 3.6.1.31
   1-(5-Phosphoribosyl)-ATP + H2O => 1-(5-Phosphoribosyl)-AMP + H+ + Diphosphate  (cytoplasm)
   Genes: G_OCZ73424__46__1 [OCZ73424.1]

4. Phosphoribosyl-AMP cyclohydrolase, EC 3.5.4.19
   1-(5-Phosphoribosyl)-AMP + H2O => 1-(5-Phosphoribosyl)-5-[(5-phosphoribosylamino)methylideneamino]imidazole-4-carboxamide  (cytoplasm)
   Genes: G_OCZ73423__46__1 [OCZ73423.1]

5. 1-(5-phosphoribosyl)-5-[(5-phosphoribosylamino)methylideneamino)imidazole-4-carboxamide isomerase, EC 5.3.1.16
   1-(5-Phosphoribosyl)-5-[(5-phosphoribosylamino)methylideneamino]imidazole-4-carboxamide <=> 5-[(5-phospho-1-deoxyribulos-1-ylamino)methylideneamino]-1-(5-phosphoribosyl)imidazole-4-carboxamide  (cytoplasm)
   Genes: G_OCZ73421__46__1 [OCZ73421.1]

6. Imidazole-glycerol-3-phosphate synthase, EC 4.1.3.-, 2.4.2.-
   L-Glutamine + 5-[(5-phospho-1-deoxyribulos-1-ylamino)methylideneamino]-1-(5-phosphoribosyl)imidazole-4-carboxamide => H+ + 5-Amino-1-(5-Phospho-D-ribosyl)imidazole-4-carboxamide + D-erythro-1-(Imidazol-4-yl)glycerol 3-phosphate + L-Glutamate  (cytoplasm)
   Genes: G_OCZ73420__46__1 [OCZ73420.1] and G_OCZ73422__46__1 [OCZ73422.1]

7. Imidazoleglycerol-phosphate dehydratase, EC 4.2.1.19
   D-erythro-1-(Imidazol-4-yl)glycerol 3-phosphate => 3-(Imidazol-4-yl)-2-oxopropyl phosphate + H2O  (cytoplasm)
   Genes: G_OCZ73419__46__1 [OCZ73419.1]

8. Histidinol-phosphate transaminase, EC 2.6.1.9
   L-Glutamate + 3-(Imidazol-4-yl)-2-oxopropyl phosphate => 2-Oxoglutarate + L-Histidinol phosphate  (cytoplasm)
   Genes: G_OCZ73418__46__1 [OCZ73418.1] or G_OCZ91090__46__1 [OCZ91090.1]

9. Histidinol-phosphatase, EC 3.1.3.15
   L-Histidinol phosphate + H2O => Phosphate + L-Histidinol  (cytoplasm)
   Genes: G_OCZ81919__46__1 [OCZ81919.1] or G_OCZ92505__46__1 [OCZ92505.1]

10. Histidinol dehydrogenase, EC 1.1.1.23
   2 Nicotinamide adenine dinucleotide + H2O + L-Histidinol => 3 H+ + L-Histidine + 2 Nicotinamide adenine dinucleotide - reduced  (cytoplasm)
   Genes: G_OCZ73417__46__1 [OCZ73417.1]

11. Histidase r, EC 4.3.1.3
   L-Histidine => Ammonium + Urocanate  (cytoplasm)
   Genes: G_OCZ73655__46__1 [OCZ73655.1]

12. Urocanase, EC 4.2.1.49
   H2O + Urocanate => 4-Imidazolone-5-propanoate  (cytoplasm)
   Genes: G_OCZ73657__46__1 [OCZ73657.1]

13. 4 Imidazolone 5 propanoate propionase
   H2O + 4-Imidazolone-5-propanoate => N-Formimino-L-glutamate  (cytoplasm)
   Genes: G_OCZ73653__46__1 [OCZ73653.1]

14. N Formimino L glutamate formiminohydrolase
   H2O + N-Formimino-L-glutamate => L-Glutamate + Formamide  (cytoplasm)
   Genes: G_ODA10400__46__1 [ODA10400.1]

Genes: G_OCZ73416__46__1, G_OCZ91095__46__1, G_OCZ73417__46__1, G_OCZ73419__46__1, G_OCZ66847__46__1, G_OCZ73424__46__1, G_OCZ73423__46__1, G_OCZ73418__46__1, G_OCZ91090__46__1, G_OCZ81919__46__1, G_OCZ92505__46__1, G_OCZ73657__46__1, G_OCZ73653__46__1, G_OCZ73420__46__1, G_OCZ73422__46__1, G_OCZ73421__46__1, G_OCZ73655__46__1, G_ODA10400__46__1